AGORA2 Escherichia coli 93 001: Vitamin A metabolism
Organism: Escherichia coli 93 001
4 reactions and 9 genes.

1. Retinol Dehydrogenase (All-Trans) (RDH1), EC 1.1.1.1, 1.1.1.105
   NAD+ + All-trans-Retinol ⇌ H+ + NADH + All-trans-Retinal  (cytosol)
   Genes: EC93001_RS10295 or EC93001_RS24240 or EC93001_RS12125 or EC93001_RS03245 or EC93001_RS28105
   Rhea 21287; KEGG R02124; MetaNetX MNXR103439

2. Retinol Isomerase (11-Cis) (RETI1), EC 5.2.1.7
   All-trans-Retinol ⇌ 11-cis-retinol  (cytosol)
   Genes: WP_001216325.1
   MetaNetX MNXR104002

3. Long-Chain-Alcohol O-Fatty-Acyltransferase (HMR_6671), EC 2.3.1.75, 2.3.1.76, 2.3.1.135
   Palmitoyl-CoA (n-C16:0CoA) + 11-cis-retinol ⇌ 11-Cis-Retinyl-Palmitate + CoA  (cytosol)
   Genes: WP_000086716.1 or EC93001_RS17335 or WP_000582946.1
   KEGG R08381

4. Acyl-CoA:retinol O-acyltransferase (RTNLAT)
   Acyl coenzyme A + All-trans-Retinol ⇌ Retinyl Ester + CoA + H+  (cytosol)
   Genes: WP_000582946.1 or EC93001_RS17335 or WP_000086716.1